Bacillus subtilis (jmcamza/biotech-strains-gems), a genome-scale metabolic model of Bacillus subtilis: subsystems with one or two reactions
The model file names no subsystems; reactions are grouped by the subsystem or pathway that their identifiers have in BiGG, VMH, KEGG or MetaCyc, so a group may be only a fragment of its pathway.

1 2 Propanediol Catabolism
- (R)-Propane-1,2-diol → H2O + Propanal in the cytosol. R Propane 1 2 diol dehydratase, no gene assigned.
- Coenzyme A + Nicotinamide adenine dinucleotide + Propanal ⇌ H+ + Nicotinamide adenine dinucleotide - reduced + Propanoyl-CoA in the cytosol. Methylmalonate-semialdehyde dehydrogenase (propanol) (EC 1.2.1.87), encoded by WP_014471255.1.

Ubiquinone and other terpenoid-quinone biosynthesis
- 2-Oxoglutarate + H+ + Isochorismate → 2-Succinyl-6-hydroxy-2,4-cyclohexadiene-1-carboxylate + CO2 + Pyruvate in the cytosol. 2 succinyl 6 hydroxy 2 4 cyclohexadiene 1 carboxylate synthase (EC 2.2.1.9, 2.5.1.64, 4.1.1.71), encoded by WP_014470854.1.

Carbohydrate Metabolism
- (S)-2-Acetolactate + H+ → CO2 + R Acetoin in the cytosol. Acetolactate decarboxylase (EC 4.1.1.5), encoded by WP_014471116.1.

Vitamins & Cofactor Biosynthesis
- Acyl carrier protein + H2O → Apoprotein + H+ + Pantetheine 4'-phosphate in the cytosol. [acyl-carrier-protein] phosphodiesterase (EC 3.1.4.14), encoded by WP_003151719.1 or WP_013352518.1.

Propanoate metabolism
- ATP + Coenzyme A + Propionate (n-C3:0) → AMP + Propanoyl-CoA + Diphosphate in the cytosol. Acetyl-CoA synthase (propionate) (EC 6.2.1.17), encoded by WP_013353204.1.
- ATP + Bicarbonate + Propanoyl-CoA → ADP + H+ + (S)-Methylmalonyl-CoA + Phosphate in the cytosol. Propionyl-CoA carboxylase (EC 6.4.1.3), encoded by WP_013352465.1 or WP_014470637.1.

Alternate Carbon, Butanediol Metabolism
- Coenzyme A + Nicotinamide adenine dinucleotide + R Acetoin → Acetaldehyde + Acetyl-CoA + H+ + Nicotinamide adenine dinucleotide - reduced in the cytosol. Acetoin dehydrogenase, encoded by (WP_013353205.1 and WP_014470827.1 and WP_014470828.1) or (WP_013351408.1 and WP_013351410.1 and WP_013351411.1 and WP_014469915.1).

Pyruvate Met
- Acetyl phosphate + H2O → Acetate + H+ + Phosphate in the cytosol. Acylphosphatase (2) (EC 3.6.1.7), encoded by WP_013351363.1.

Purine metabolism (De novo)
- 5-amino-1-(5-phospho-D-ribosyl)imidazole + ATP + CO2 + H2O → 5-amino-1-(5-phospho-D-ribosyl)imidazole-4-carboxylate + ADP + 2 H+ + Phosphate in the cytosol. Phosphoribosylaminoimidazole carboxylase  ATP dependent, encoded by WP_013351274.1 and WP_045508044.1.

Stickland Reaction
- 2-Oxoglutarate + D-Alanine ⇌ D-Glutamate + Pyruvate in the cytosol. D-alanine transaminase (EC 2.6.1.21), encoded by WP_014469977.1.

Glycerolipid metabolism
- D-Glyceraldehyde + H+ + Nicotinamide adenine dinucleotide phosphate - reduced → Glycerol + Nicotinamide adenine dinucleotide phosphate in the cytosol. Alcohol dehydrogenase  glycerol  NADP (EC 1.1.1.72), encoded by WP_013351040.1 or WP_014471256.1.
- D-Glyceraldehyde + H2O + Nicotinamide adenine dinucleotide → (R)-Glycerate + 2 H+ + Nicotinamide adenine dinucleotide - reduced in the cytosol. D-Glyceraldehyde dehydrogenase (EC 1.2.1.3), encoded by WP_013351336.1 or WP_013352526.1 or WP_014471263.1.

Redox Metabolism
- Formaldehyde + H2O + Nicotinamide adenine dinucleotide → Formate + 2 H+ + Nicotinamide adenine dinucleotide - reduced in the cytosol. Aldehyde dehydrogenase  formaldehyde  NAD (EC 1.2.1.46), encoded by WP_013351336.1 or WP_013352526.1 or WP_014471263.1.

Sulfur metabolism
- Adenosine 5'-phosphosulfate + Reduced thioredoxin → AMP + 2 H+ + Sulfite + Oxidized thioredoxin in the cytosol. Adenosine 5'-phosphosulfate reductase; (EC 1.8.4.10), encoded by WP_013352201.1.
- 2 Reduced glutathione + Thiosulfate ⇌ Oxidized glutathione + Hydrogen sulfide + Sulfite in the cytosol. Thiosulfate Reductase (EC 2.8.1.3), no gene assigned.

ATP-driven transport
- ATP [cytosol] + H2O [cytosol] + L-Arginine [extracellular space] → ADP [cytosol] + L-Arginine [cytosol] + H+ [cytosol] + Phosphate [cytosol]. L-arginine transport via ABC system (EC 3.6.3.21), encoded by WP_013352797.1 and WP_014470639.1 and WP_014470640.1.

Glycine, serine and threonine metabolism
- Betaine aldehyde + H2O + Nicotinamide adenine dinucleotide → Glycine betaine + 2 H+ + Nicotinamide adenine dinucleotide - reduced in the cytosol. Betaine-aldehyde dehydrogenase (EC 1.2.1.8), encoded by WP_013353299.1.
- Glycine + H+ + Lipoylprotein → CO2 + S Aminomethyldihydrolipoylprotein in the cytosol. Glycine-cleavage complex (EC 1.4.4.2), encoded by WP_013352855.1 and WP_013352856.1.

Other function
- Choline + Flavin adenine dinucleotide oxidized → Betaine aldehyde + Flavin adenine dinucleotide reduced in the cytosol. Choline dehydrogenase  FAD dependent (EC 1.1.99.1), encoded by WP_013353298.1.

Alternate Carbon and Nitrogen source, Amines and Polyamines Metabolism
- H2O + Choline sulfate → Choline + H+ + Sulfate in the cytosol. CHOLINE-SULFATASE-RXN (EC 3.1.6.6), no gene assigned.

Other Amino Acid Metabolism
- D-Alanine + H2O + O2 → Hydrogen peroxide + Ammonium + Pyruvate in the cytosol. D amino acid oxidase (EC 1.4.3.3), encoded by WP_013351847.1.

Folate biosynthesis
- Dihydroneopterin → Glycolaldehyde + 2 Amino 4 hydroxy 6 hydroxymethyl 7 8 dihydropteridine in the cytosol. Dihydroneopterin aldolase, encoded by WP_013350785.1.

Riboflavin metabolism
- GTP + 3 H2O → Formate + 2 H+ + Diphosphate + 2 5 Diamino 6 hydroxy 4 5 phosphoribosylamino pyrimidine in the cytosol. GTP cyclohydrolase II, encoded by WP_013352731.1.
- H+ + H2O + 2 5 Diamino 6 hydroxy 4 5 phosphoribosylamino pyrimidine → 5-Amino-6-(5'-phosphoribosylamino)uracil + Ammonium in the cytosol. Diaminohydroxyphosphoribosylaminopyrimidine deaminase, encoded by WP_013352733.1.

Fatty Acid Metabolism
- 3 H+ + Malonyl-CoA + 2 Nicotinamide adenine dinucleotide phosphate - reduced + Octadecanoate (n-C18:0) → CO2 + Coenzyme A + H2O + 2 Nicotinamide adenine dinucleotide phosphate + Arachidic acid in the cytosol. FAS200, no gene assigned.

Fructose and mannose metabolism
- D-Fructose 1-phosphate ⇌ Dihydroxyacetone phosphate + D-Glyceraldehyde in the cytosol. D Fructose 1 phosphate D glyceraldehyde 3 phosphate lyase (EC 4.1.2.13), encoded by WP_013353932.1 or WP_013354153.1.
- Nicotinamide adenine dinucleotide + D-Sorbitol → D-Fructose + H+ + Nicotinamide adenine dinucleotide - reduced in the cytosol. D sorbitol dehydrogenase  D fructose producing (EC 1.1.1.15), encoded by WP_014469837.1.

Methane metabolism
- Formate + Nicotinamide adenine dinucleotide → CO2 + Nicotinamide adenine dinucleotide - reduced in the cytosol. Formate dehydrogenase (EC 1.2.1.2), encoded by (WP_013353899.1 and WP_014470316.1) or (WP_013353899.1 and WP_014470513.1) or (WP_013353899.1 and WP_014472132.1).

Teichoic acid biosynthesis
- CTP + Glycerol 3-phosphate + H+ → Diphosphate + CDPglycerol in the cytosol. Glycerol-3-phosphate cytidylyltransferase (EC 2.7.7.39), encoded by WP_003151361.1.

Glycolysis
- Flavin adenine dinucleotide oxidized [cytosol] + D-Gluconate [periplasm] ⇌ Flavin adenine dinucleotide reduced [cytosol] + 2-Dehydro-D-gluconate [periplasm]. GADktpp (EC 1.1.99.3), no gene assigned.

Putative Transporters
- D-Galactarate [extracellular space] + H+ [extracellular space] ⇌ D-Galactarate [cytosol] + H+ [cytosol]. D-galactarte transport via proton symport, reversible, encoded by WP_014469718.1.
- D-Glucarate [extracellular space] + H+ [extracellular space] ⇌ D-Glucarate [cytosol] + H+ [cytosol]. D-glucarate transport via proton symport, reversible, encoded by WP_014469718.1.

One carbon pool by folate
- 5,6,7,8-Tetrahydrofolate + S Aminomethyldihydrolipoylprotein → 5,10-Methylenetetrahydrofolate + Ammonium + Dihydrolipolprotein in the cytosol. Glycine cleavage complex (EC 2.1.2.10), encoded by WP_013352857.1 or (WP_013352857.1 and WP_013353536.1).

Calvin cycle/Pentose phosphate pathway
- (R)-S-Lactoylglutathione ⇌ Reduced glutathione + Methylglyoxal in the cytosol. Glyoxalase I; Ni-dependent (EC 4.4.1.5), encoded by WP_013354053.1.

Terpenoid backbone biosynthesis
- Hydroxymethylglutaryl CoA C27H39N7O20P3S → Acetoacetate + Acetyl-CoA in the cytosol. Hydroxymethylglutaryl-CoA lyase (EC 4.1.3.4), encoded by WP_013352467.1.

ICIT transport
- H+ [extracellular space] + Isocitrate [extracellular space] ⇌ H+ [cytosol] + Isocitrate [cytosol]. Isocitrate transport inout via proton symport, encoded by WP_013351360.1.

Fatty acid elongation
- Acetyl-CoA + 20 H+ + 7 Malonyl-CoA + 14 Nicotinamide adenine dinucleotide phosphate - reduced → 7 CO2 + 8 Coenzyme A + 6 H2O + Hexadecanoate (n-C16:0) + 14 Nicotinamide adenine dinucleotide phosphate in the cytosol. B-ketoacyl synthetase (palmitate, n-C16:0) (EC 2.3.1.85), encoded by (WP_013351817.1 and WP_013351851.1 and WP_013352231.1 and WP_013352232.1 and WP_014469755.1) or (WP_003151242.1 and WP_013351496.1 and WP_013351724.1 and WP_013351817.1 and WP_013352231.1 and WP_013352232.1).

Channel-type facilitator
- Potassium [cytosol] + H+ [extracellular space] → H+ [cytosol] + Potassium [extracellular space]. Potassium transport out via proton antiport, encoded by WP_013353387.1 or WP_013353388.1 or WP_013353389.1 or WP_013353391.1 or WP_013353392.1 or WP_014470898.1.

Starch and sucrose metabolism
- H2O + Maltose 6'-phosphate → D-Glucose 6-phosphate + D-Glucose in the cytosol. Maltose 6  phosphate glucosidase (EC 3.2.1.122), encoded by WP_013351414.1.
- H2O + Maltose → 2 D-Glucose in the cytosol. Alpha glucosidase (EC 3.2.1.20), encoded by WP_013350921.1 or WP_013353354.1.

Inositol phosphate metabolism
- D-Glucose 6-phosphate → 1D-myo-Inositol 1-phosphate in the cytosol. Myo Inositol 1 phosphate synthase (EC 5.5.1.4), no gene assigned.

Inositol Metabolism
- Coenzyme A + Malonate semialdehyde + Nicotinamide adenine dinucleotide → Acetyl-CoA + CO2 + Nicotinamide adenine dinucleotide - reduced in the cytosol. Methylmalonate-semialdehyde dehydrogenase (malonic semialdehyde) (EC 1.2.1.27), encoded by WP_014471255.1.

Biomass and maintenance functions
- ATP + H2O → ADP + H+ + Phosphate in the cytosol. Nucleoside-triphosphatase (ATP) (EC 3.6.4.9), encoded by WP_013350776.1 or WP_014470408.1 or WP_014470690.1.
- ATP + H2O → ADP + H+ + Phosphate in the cytosol. ATP maintenance requirement (EC 3.6.1.15, 3.6.1.3, 3.6.1.5), spontaneous (no gene).

Photorespiration/Glyoxylate Degredation
- H+ + Oxalate → CO2 + Formate in the cytosol. Oxalate decarboxylase (EC 4.1.1.2), encoded by WP_013353579.1.

TCA cycle
- ATP + Bicarbonate + Pyruvate → ADP + H+ + Oxaloacetate + Phosphate in the cytosol. Pyruvate carboxylase (EC 6.4.1.1), encoded by WP_013352141.1 or WP_013352468.1 or WP_014471304.1.
- Nicotinamide adenine dinucleotide + Dihydrolipoamide → H+ + Nicotinamide adenine dinucleotide - reduced + Lipoamide in the cytosol. Pyruvate dehydrogenase (dihydrolipoamide dehydrogenase) reversible (EC 1.8.1.4), encoded by WP_013353236.1.

Gluconeogenesis
- H+ + Pyruvate + Lipoamide → CO2 + S-Acetyldihydrolipoamide in the cytosol. Pyruvate dehydrogenase (lipoamide) (EC 1.2.4.1), no gene assigned.
- Coenzyme A + S-Acetyldihydrolipoamide ⇌ Acetyl-CoA + Dihydrolipoamide in the cytosol. Pyruvate dehydrogenase (dihydrolipoamide) reversible (EC 2.3.1.12), no gene assigned.

Vitamins and Cofactor Biosynthesis
- D-4'-Phosphopantothenate + CTP + L-Cysteine → N-((R)-4-Phosphopantothenoyl)-L-cysteine + CDP + H+ + Phosphate in the cytosol. Phosphopantothenate-cysteine ligase (EC 6.3.2.5), encoded by WP_014470413.1.

Raffinose Metabolism
- H2O + Raffinose → D-Fructose + Melibiose in the cytosol. Raffinose hydrolyzing enzyme (EC 3.2.1.26), encoded by WP_013353709.1 or WP_014471206.1.

Alternate Carbon source
- H2O + Raffinose → D-Fructose + Melibiose in the periplasm. Raffinose hydrolase (EC 3.2.1.26), encoded by WP_013353709.1.

Pentose and glucuronate interconversions
- ATP + D-Ribulose → ADP + H+ + D-Ribulose 5-phosphate in the cytosol. RBK Dr (EC 2.7.1.16, 2.7.1.47), encoded by WP_013353130.1.

Nucleotides
- ATP + H+ + Sulfate → Adenosine 5'-phosphosulfate + Diphosphate in the cytosol. Sulfate adenylyltransferase (EC 2.7.7.4), encoded by WP_013352203.1.

Secondary transporters
- H+ [extracellular space] + D-Sorbitol [extracellular space] → H+ [cytosol] + D-Sorbitol [cytosol]. D sorbitol transport in via proton symport, encoded by WP_014470369.1.

SUCC transport
- ATP [cytosol] + H2O [cytosol] + Succinate [extracellular space] → ADP [cytosol] + H+ [cytosol] + Phosphate [cytosol] + Succinate [cytosol]. Succinate transport via ABC system, encoded by WP_014469774.1.

Lipopolysaccharide biosynthesis
- DTDP-L-rhamnose + Nicotinamide adenine dinucleotide phosphate ⇌ DTDP-4-dehydro-6-deoxy-L-mannose + H+ + Nicotinamide adenine dinucleotide phosphate - reduced in the cytosol. DTDP-4-dehydrorhamnose reductase (EC 1.1.1.133), encoded by WP_014471194.1.

Cofactor and Prosthetic Group Metabolism
- Hydrogen peroxide + Reduced thioredoxin → 2 H2O + Oxidized thioredoxin in the cytosol. Hydrogen peroxide reductase (thioredoxin) (EC 1.11.1.16), encoded by (WP_003152560.1 and WP_013351501.1) or (WP_003156200.1 and WP_014471270.1) or (WP_013353533.1 and WP_014471270.1).

Thiamine metabolism
- H2O + Thiamin → 4-Amino-5-hydroxymethyl-2-methylpyrimidine + 4-Methyl-5-(2-hydroxyethyl)-thiazole + H+ in the cytosol. Thiaminase (EC 3.5.99.2), encoded by WP_013351845.1.

Tryptophan metabolism
- 2-Oxoglutarate + L-Tryptophan ⇌ L-Glutamate + Indolepyruvate in the cytosol. Tryptophan transaminase (EC 2.6.1.27), encoded by WP_013351594.1 or WP_014471056.1 or WP_014471323.1 or WP_038463195.1.

Aminosugar metabolism
- H2O + UDP-N-acetyl-D-glucosamine → N-Acetyl-D-mannosamine + H+ + UDP in the cytosol. UDP-N-acetyl-D-glucosamine 2-epimerase (Hydrolysis) (EC 5.1.3.7), encoded by WP_014471100.1.

UREA CYCLE
- 2 H+ + H2O + Urea → CO2 + 2 Ammonium in the cytosol. Urease (EC 3.5.1.5), encoded by WP_013353894.1 and WP_013353895.1 and WP_013353896.1.